AGORA2 Salmonella enterica subsp enterica serovar Schwarzengrund str SL480: Glycolysis/gluconeogenesis
Organism: Salmonella enterica subsp enterica serovar Schwarzengrund str SL480
39 reactions and 73 genes.

- H2O + Salicin 6-phosphate -> 2-(Hydroxymethyl)phenol + D-Glucose 6-phosphate in the cytosol. 6-phospho-beta-glucosidase (EC 3.2.1.86), encoded by WP_000078772.1 or SESB_RS06740 or WP_001230152.1 or WP_001270480.1. MetaNetX MNXR68225.
- D-Glucose 6-phosphate <-> beta-D-glucose 6-phosphate in the cytosol. alpha-D-Glucose 6-phosphate ketol-isomerase (EC 5.3.1.9), encoded by WP_000790032.1 or SESB_RS20860. MetaNetX MNXR69084.
- beta-D-glucose 6-phosphate <-> D-Fructose 6-phosphate in the cytosol. beta-D-Glucose 6-phosphate ketol-isomerase (EC 5.3.1.9), encoded by SESB_RS20860 or WP_000790032.1. MetaNetX MNXR82946.
- ATP + D-Fructose 6-phosphate -> ADP + D-Fructose 1,6-bisphosphate + H+ in the cytosol. Phosphofructokinase (EC 2.7.1.11), encoded by SESB_RS19385 or SESB_RS13600. MetaNetX MNXR102507.
- D-Fructose 1,6-bisphosphate <-> Dihydroxyacetone phosphate + Glyceraldehyde 3-phosphate in the cytosol. Fructose-Bisphosphate Aldolase (EC 4.1.2.13), encoded by SESB_RS06825 or SESB_RS07590. Rhea 14732; KEGG R01068; MetaNetX MNXR99459.
- Dihydroxyacetone phosphate <-> Glyceraldehyde 3-phosphate in the cytosol. Triose-Phosphate Isomerase (EC 5.3.1.1), encoded by SESB_RS13690. KEGG R01015; MetaNetX MNXR104918.
- Glyceraldehyde 3-phosphate + NAD+ + phosphate <-> 3-Phospho-D-glyceroyl phosphate + H+ + NADH in the cytosol. Glyceraldehyde-3-Phosphate Dehydrogenase (EC 1.2.1.12, 1.2.1.59), encoded by SESB_RS18290 or SESB_RS19205. Rhea 10303; KEGG R01061; MetaNetX MNXR100040.
- 3-Phospho-D-glyceroyl phosphate + H2O -> 3-Phospho-D-glycerate + H+ + phosphate in the cytosol. Acylphosphatase (EC 3.6.1.7), encoded by SESB_RS11220. KEGG R01515; MetaNetX MNXR95410.
- 3-Phospho-D-glycerate + ATP <-> 3-Phospho-D-glyceroyl phosphate + ADP in the cytosol. Phosphoglycerate Kinase (EC 2.7.2.3), encoded by SESB_RS06830 or WP_000111274.1. Rhea 14804; KEGG R01512; MetaNetX MNXR102538.
- 3-Phospho-D-glyceroyl phosphate <-> 2,3-bisphosphonato-D-glycerate(5-) + H+ in the cytosol. Diphosphoglyceromutase (EC 5.4.2.4), encoded by SESB_RS07285 or WP_001103637.1 or SESB_RS07410. MetaNetX MNXR97765.
- Glyceraldehyde 3-phosphate + NADP+ + phosphate <-> 3-Phospho-D-glyceroyl phosphate + H+ + NADPH in the cytosol. D-Glyceraldehyde-3-phosphate:NADP+ oxidoreductase(phosphorylating) (EC 1.2.1.13, 1.2.1.59), encoded by SESB_RS04605 or SESB_RS00525. MetaNetX MNXR50925.
- D-Glycerate 2-phosphate <-> 3-Phospho-D-glycerate in the cytosol. Phosphoglycerate Mutase (EC 5.4.2.1, 5.4.2.11, 5.4.2.12), encoded by (SESB_RS09320 or SESB_RS00800) or (WP_000116588.1 or SESB_RS03345). Rhea 15904; KEGG R01518; MetaNetX MNXR102547.
- D-Fructose 1,6-bisphosphate + H2O -> D-Fructose 6-phosphate + phosphate in the cytosol. Fructose-Bisphosphatase (EC 3.1.3.11), encoded by (SESB_RS13710 or SESB_RS06875) or SESB_RS00105 or SESB_RS07240. MetaNetX MNXR99465.
- D-Glucose 6-phosphate <-> D-Fructose 6-phosphate in the cytosol. Glucose-6-Phosphate Isomerase (EC 5.3.1.9), encoded by SESB_RS20860 or WP_000790032.1. MetaNetX MNXR102535.
- D-Glucose 1-phosphate <-> D-Glucose 6-phosphate in the cytosol. Phosphoglucomutase (EC 5.4.2.2, 5.4.2.5, 5.4.2.8), encoded by SESB_RS18710. KEGG R08639; MetaNetX MNXR102548.
- H2O + Salicin 6-phosphate -> 2-(Hydroxymethyl)phenol + beta-D-glucose 6-phosphate in the cytosol. Salicin 6 phosphate glucohydrolase (EC 3.2.1.86), encoded by (SESB_RS06740 or WP_000078772.1 or WP_001230152.1 or WP_001270480.1) or (WP_001230152.1 or WP_001270480.1 or SESB_RS06740 or WP_000078772.1). MetaNetX MNXR54928.
- Arbutin 6-phosphate + H2O -> D-Glucose 6-phosphate + Hydroquinone in the cytosol. Arbutin 6-phosphate glucohydrolase (EC 3.2.1.86), encoded by WP_001230152.1 or WP_001270480.1 or WP_000078772.1 or SESB_RS06740. MetaNetX MNXR80352.
- Arbutin 6-phosphate + H2O -> beta-D-glucose 6-phosphate + Hydroquinone in the cytosol. Arbutin 6-phosphate glucohydrolase (EC 3.2.1.86), encoded by (SESB_RS06740 or WP_000078772.1 or WP_001270480.1 or WP_001230152.1) or (WP_001230152.1 or WP_001270480.1 or SESB_RS06740 or WP_000078772.1). MetaNetX MNXR79708.
- Ethanol + NAD+ <-> Acetaldehyde + H+ + NADH in the cytosol. alcohol dehydrogenase (ethanol) (EC 1.1.1.1, 1.1.1.71), encoded by (SESB_RS14105 or SESB_RS04860 or SESB_RS03245 or WP_000152563.1 or SESB_RS00365 or WP_000864927.1) or (WP_000864927.1 or SESB_RS00365 or WP_000152563.1 or SESB_RS04860 or SESB_RS03245 or SESB_RS14105). Rhea 25293; KEGG R00754; MetaNetX MNXR95725.
- Acetaldehyde + H2O + NAD+ -> Acetate + 2 H+ + NADH in the cytosol. Aldehyde Dehydrogenase (Acetaldehyde, NAD) (EC 1.2.1.3, 1.2.1.5), encoded by WP_001097664.1 or WP_000153505.1 or SESB_RS15295 or WP_000183993.1 or WP_000985846.1 or WP_001075649.1. Rhea 25297; KEGG R00710; MetaNetX MNXR95749.
- Acetate + ATP + CoA -> Acetyl-CoA + AMP + Diphosphate in the cytosol. Acetyl Coenzyme A Synthetase (EC 6.2.1.1), encoded by SESB_RS10530 or WP_000083874.1. Rhea 23179; KEGG R00235; MetaNetX MNXR95413.
- S-Acetyldihydrolipoamide + CoA <-> Acetyl-CoA + dihydrolipoamide in the cytosol. pyruvate dehydrogenase (dihydrolipoamide) reversible (EC 2.3.1.12), encoded by SESB_RS01655. MetaNetX MNXR55828.
- dihydrolipoamide + NAD+ -> H+ + lipoamide + NADH in the cytosol. pyruvate dehydrogenase (dihydrolipoamide dehydrogenase) (EC 1.8.1.4), encoded by SESB_RS08690 or WP_000972972.1. MetaNetX MNXR55548.
- Acetaldehyde + Thiamine diphosphate <-> Hydroxy ethyl Thiamin diphosphate in the cytosol. Thiamin diphosphate carboxylase, encoded by SESB_RS12480 or SESB_RS12480. MetaNetX MNXR73687.
- 6-Phospho-beta-D-glucosyl-(1,4)-D-glucose + H2O -> D-Glucose 6-phosphate + D-glucose in the cytosol. 6-phospho-beta-glucosidase (EC 3.2.1.86), encoded by (WP_001230152.1 or WP_001270480.1 or SESB_RS06740 or WP_000078772.1) or (WP_000078772.1 or SESB_RS06740 or WP_001230152.1 or WP_001270480.1). MetaNetX MNXR93692.
- beta D-glucose <-> D-glucose in the cytosol. aldose 1-epimerase (glucose), reversible (EC 5.1.3.3), encoded by (WP_023230959.1 or SESB_RS09325) or SESB_RS09340. MetaNetX MNXR93728.
- ATP + D-glucose -> ADP + D-Glucose 6-phosphate + H+ in the cytosol. Hexokinase (D-Glucose:ATP) (EC 2.7.1.1, 2.7.1.2), encoded by WP_000170372.1 or SESB_RS12470. Rhea 17828; KEGG R00299; MetaNetX MNXR100612.
- D-Glycerate 2-phosphate <-> H2O + Phosphoenolpyruvate in the cytosol. Enolase (EC 4.2.1.11), encoded by (WP_000036734.1 or SESB_RS06245) or (WP_001255555.1 or SESB_RS11985). Rhea 10167; KEGG R00658; MetaNetX MNXR97932.
- ADP + H+ + Phosphoenolpyruvate -> ATP + Pyruvate in the cytosol. Pyruvate Kinase (EC 2.7.1.40), encoded by SESB_RS17245 or SESB_RS20540. Rhea 18160; KEGG R00200; MetaNetX MNXR103371.
- L-lactate + NAD+ <-> H+ + NADH + Pyruvate in the cytosol. L-Lactate Dehydrogenase (EC 1.1.1.27), encoded by SESB_RS03310 or SESB_RS03310. Rhea 23447; KEGG R00703; MetaNetX MNXR101040.
- ATP + H2O + Pyruvate -> AMP + 2 H+ + Phosphoenolpyruvate + phosphate in the cytosol. phosphoenolpyruvate synthase (EC 2.7.9.2), encoded by WP_000069340.1 or SESB_RS21725. MetaNetX MNXR4414.
- ATP + D-Fructose 1-phosphate -> ADP + D-Fructose 1,6-bisphosphate + H+ in the cytosol. fructose-1-phosphate kinase (EC 2.7.1.56), encoded by (unknown gene and (WP_000091249.1 or SESB_RS07910)) or (WP_001049372.1 or SESB_RS09330). MetaNetX MNXR2301.
- D-Glucose 1-phosphate + H2O -> D-glucose + phosphate in the cytosol. Glucose-1-phosphatase, irreversible, encoded by WP_000965695.1 or SESB_RS11395.
- ATP + D-Glucose 1-phosphate + H+ -> ADP alpha-D-glucoside(2-) + Diphosphate in the cytosol. glucose-1-phosphate adenylyltransferase (EC 2.7.7.27), encoded by (WP_000253995.1 or SESB_RS02535) and unknown gene. MetaNetX MNXR33815.
- ATP + beta D-glucose -> ADP + beta-D-glucose 6-phosphate + H+ in the cytosol. ATPD-glucose 6-phosphotransferase (EC 2.7.1.1), encoded by SESB_RS12470 or WP_000170372.1. MetaNetX MNXR5673.
- 3-Phospho-D-erythronate <-> H2O + Phosphoenol-4-deoxy-3-tetrulosonate in the cytosol. 3-Phospho-D-erythronate hydro-lyase, encoded by SESB_RS11985 or WP_001255555.1.
- GTP + Oxaloacetate -> CO2 + GDP + Phosphoenolpyruvate in the cytosol. Phosphoenolpyruvate Carboxykinase (GTP) (EC 4.1.1.32), encoded by WP_016510971.1 or SESB_RS03475. MetaNetX MNXR69652.
- ATP + D-Tagatose 6-phosphate -> ADP + H+ + D-Tagatose 1,6-biphosphate in the cytosol. Phosphofructokinase (EC 2.7.1.11), encoded by ((SESB_RS07910 or WP_000091249.1) and unknown gene) or SESB_RS13600 or WP_000988251.1 or (WP_001049372.1 or SESB_RS09330). MetaNetX MNXR4173.
- D-Glyceraldehyde + H2O + NAD+ <-> D-glycerate + 2 H+ + NADH in the cytosol. D-Glyceraldehyde:NAD+ Oxidoreductase Ec:1.2.1.3, encoded by WP_000153505.1 or SESB_RS15295 or WP_001097664.1 or WP_001075649.1 or WP_000985846.1 or WP_000183993.1. MetaNetX MNXR2740.